Phosphonate and phosphinate metabolism - Caulobacter sp. FWC26
KEGG pathway cauf00440
Organism: Caulobacter sp. FWC26 (Prokaryotes > Bacteria > Alphaproteobacteria > Caulobacter)
Genes are placed on KEGG's reference pathway by orthology. The organism may not use every step.
Only part of this genome's gene assignments is listed here.
Class: Metabolism > Metabolism of other amino acids

[Reactions]
  Phosphonoacetaldehyde => Acetaldehyde. Phosphonoacetaldehyde + H2O <=> Acetaldehyde + Orthophosphate (R00747, EC 3.11.1.1). Catalysed by phosphonoacetaldehyde hydrolase: CSW63_17600.
  alpha-D-Ribose 1,2-cyclic phosphate 5-phosphate => D-Ribose 1,5-bisphosphate. alpha-D-Ribose 1,2-cyclic phosphate 5-phosphate + H2O <=> D-Ribose 1,5-bisphosphate (R10205, EC 3.1.4.55). Catalysed by phosphoribosyl 1,2-cyclic phosphate phosphodiesterase: CSW63_12200.
  N-Monomethyl-2-aminoethylphosphonate => Phosphonoacetaldehyde. N-Monomethyl-2-aminoethylphosphonate + Oxygen + H2O <=> Phosphonoacetaldehyde + Methylamine + Hydrogen peroxide (R13384, EC 1.5.3.27). Catalysed by 2-(methylaminoethyl)phosphonate oxidase: CSW63_17605.
  2-Aminoethylphosphonate => Phosphonoacetaldehyde. 2-Aminoethylphosphonate + Oxygen + H2O <=> Phosphonoacetaldehyde + Ammonia + Hydrogen peroxide (R13389, EC 1.5.3.27). Catalysed by 2-(methylaminoethyl)phosphonate oxidase: CSW63_17605.
